Sulfur relay system - Salmonella enterica subsp. enterica serovar Typhimurium 14028S
KEGG pathway seo04122
Organism: Salmonella enterica subsp. enterica serovar Typhimurium 14028S (Prokaryotes > Bacteria > Enterobacteria > Salmonella)
Derived from the reference map by orthology, which does not show that the pathway is active here.
Class: Genetic Information Processing > Folding, sorting and degradation

[Interactions and regulation (reference wiring, genes placed by orthology)]
* nifS activates sseA.
* nifS activates yhhP.
* yhhP activates yheN.
* yheN activates yheM and yccK.
* yccK activates trmU by binding.
* moaD binds moeB.
* moaD activates moaE.
* nifS activates moeB.
* yheL activates yheM.
* nifS activates thiI.
* thiI binds thiF.
* STM14_5002 [thiS] activates thiF.

[Genes]
* nifS (STM14_3118): cysteine desulfurase [K04487; EC 2.8.1.7]
* sseA (STM14_3106): 3-mercaptopyruvate sulfurtransferase [K01011; EC 2.8.1.1, 2.8.1.2]
* yhhP (STM14_4306): cell developmental protein SirA [K04085; EC 2.8.1.-]
* yheL (STM14_4153): tRNA 2-thiouridine synthesizing protein B [K07237]
* yheM (STM14_4154): hypothetical protein [K07236]
* yheN (STM14_4155): hypothetical protein [K07235; EC 2.8.1.-]
* yccK (STM14_1229): sulfurtransferase TusE [K11179; EC 2.8.1.-]
* trmU (STM14_1412): tRNA (5-methylaminomethyl-2-thiouridylate)-methyltransferase [K00566; EC 2.8.1.13]
* moaE (STM14_934): molybdopterin synthase large subunit [K03635; EC 2.8.1.12]
* moaA (STM14_930): molybdenum cofactor biosynthesis protein A [K03639; EC 4.1.99.22]
* moaD (STM14_933): molybdopterin synthase small subunit [K03636]
* moeB (STM14_987): molybdopterin biosynthesis protein MoeB [K21029; EC 2.7.7.80]
* moaC (STM14_932): molybdenum cofactor biosynthesis protein C [K03637; EC 4.6.1.17]
* mogA (STM14_0008): molybdenum cofactor biosynthesis protein [K03831; EC 2.7.7.75]
* moaB (STM14_931): molybdopterin biosynthetic protein B [K03638; EC 2.7.7.75]
* thiI (STM14_0503): thiamine biosynthesis protein ThiI [K03151; EC 2.8.1.4]
* STM14_5002: sulfur carrier protein ThiS [K03154]
* thiF (STM14_5003): thiamine biosynthesis protein ThiF [K03148; EC 2.7.7.73]
